Organism: Bos taurus
Category: Metabolic
Propagated by homology from PW016443

Description:
Phosphatidylethanolamines (PE) are a class of phospholipids that incorporate a phosphoric acid headgroup into a diacylglycerol backbone. They are the second most abundant phospholipid in eukaryotic cell membranes, and contrary to phosphatidylcholine, it is concentrated with phosphatidylserine in the cell membrane's inner leaflet. In the visualization, all enzymes that are dark green in colour are membrane-localized. The first pathway synthesizes phosphatidylethanolamine from ethanolamine via the Kennedy pathway. First, the cytosol-localized enzyme choline/ethanolamine kinase catalyzes the conversion of choline into phosphocholine. Second, choline-phosphate cytidylyltransferase, localized to the endoplasmic reticulum membrane, catalyzes the conversion of phosphocholine to CDP-choline. Last, choline/ethanolaminephosphotransferase catalyzes phosphatidylcholine biosynthesis from CDP-choline. It requires either magnesium or manganese ions as cofactors. Phosphatidylethanolamine is also synthesized from phosphatidylserine at the mitochondrial inner membrane by phosphatidylserine decarboxylase. Phosphatidylserine, itself, is synthesized using a base-exchange reaction with phosphatidylcholine. This reaction is catalyzed by phosphatidylserine synthase which is located in the endoplasmic reticulum membrane.

Reactions and transport:
1. PC(20:4(5Z,8Z,11Z,14Z)/22:4(7Z,10Z,13Z,16Z)) + L-Serine => PS(20:4(5Z,8Z,11Z,14Z)/22:4(7Z,10Z,13Z,16Z)) + Choline; enzyme: Phosphatidylserine synthase 1 (PTDSS1); EC 2.7.8.-
2. Transport: PS(20:4(5Z,8Z,11Z,14Z)/22:4(7Z,10Z,13Z,16Z)) [Endoplasmic Reticulum Membrane] => PS(20:4(5Z,8Z,11Z,14Z)/22:4(7Z,10Z,13Z,16Z)) [Mitochondrial Inner Membrane]
3. PS(20:4(5Z,8Z,11Z,14Z)/22:4(7Z,10Z,13Z,16Z)) => PE(20:4(5Z,8Z,11Z,14Z)/22:4(7Z,10Z,13Z,16Z)) + Carbon dioxide; enzyme: Phosphatidylserine decarboxylase proenzyme, mitochondrial (PISD)
4. Transport: PE(20:4(5Z,8Z,11Z,14Z)/22:4(7Z,10Z,13Z,16Z)) [Endoplasmic Reticulum Membrane] => PE(20:4(5Z,8Z,11Z,14Z)/22:4(7Z,10Z,13Z,16Z)) [Mitochondrial Inner Membrane]
5. Ethanolamine + Adenosine triphosphate => Adenosine diphosphate + Hydrogen Ion + O-Phosphoethanolamine; enzyme: Choline kinase alpha (CHKA); EC 2.7.1.82
6. Cytidine triphosphate + O-Phosphoethanolamine => CDP-Ethanolamine + Pyrophosphate; enzyme: Ethanolamine-phosphate cytidylyltransferase (PCYT2); EC 2.7.7.14
7. DG(20:4(5Z,8Z,11Z,14Z)/22:4(7Z,10Z,13Z,16Z)/0:0) + CDP-Ethanolamine => Cytidine monophosphate + PE(20:4(5Z,8Z,11Z,14Z)/22:4(7Z,10Z,13Z,16Z)); enzyme: Ethanolaminephosphotransferase 1 (SELENOI)

Linked pathways:
Phosphatidylcholine Biosynthesis via PC(20:4(5Z,8Z,11Z,14Z)/22:4(7Z,10Z,13Z,16Z))

Proteins:
Phosphatidylserine decarboxylase proenzyme, mitochondrial (PISD, Q58DH2); Ethanolamine-phosphate cytidylyltransferase (PCYT2, Q5EA75); Choline kinase alpha (CHKA, F1MI39); Phosphatidylserine synthase 1 (PTDSS1, Q2KHY9); Ethanolaminephosphotransferase 1 (SELENOI, Q17QM4)

Metabolites:
Adenosine diphosphate; Adenosine triphosphate; CDP-Ethanolamine; Carbon dioxide; Choline; Cytidine monophosphate; Cytidine triphosphate; DG(20:4(5Z,8Z,11Z,14Z)/22:4(7Z,10Z,13Z,16Z)/0:0); Ethanolamine; Hydrogen Ion; L-Serine; O-Phosphoethanolamine; PC(20:4(5Z,8Z,11Z,14Z)/22:4(7Z,10Z,13Z,16Z)); PE(20:4(5Z,8Z,11Z,14Z)/22:4(7Z,10Z,13Z,16Z)); PS(20:4(5Z,8Z,11Z,14Z)/22:4(7Z,10Z,13Z,16Z)); Pyrophosphate

Pathway: Phosphatidylethanolamine Biosynthesis PE(20:4(5Z,8Z,11Z,14Z)/22:4(7Z,10Z,13Z,16Z)) (SMP0082602, PW083620)